Bacterial secretion system - Rickettsia bellii OSU 85-389
KEGG pathway rbo03070
Organism: Rickettsia bellii OSU 85-389 (Prokaryotes > Bacteria > Alphaproteobacteria > Rickettsia)
Genes are placed on KEGG's reference pathway by orthology. The organism may not use every step.
Class: Environmental Information Processing > Membrane transport

Gram-negative bacteria secrete a wide range of proteins whose functions include biogenesis of organelles, such as pilli and flagella, nutrient acquisition, virulence, and efflux of drugs and other toxins. Six distinct secretion systems have been shown to mediate protein export through the inner and outer membranes of Gram-negative bacteria. These pathways are highly conserved throughout the Gram-negative bacterial species. In Gram-positive bacteria, secreted proteins are commonly translocated across the single membrane by the Sec pathway or the two-arginine (Tat) pathway.

## Genes
- A1I_06660: Type I secretion outer membrane protein TolC [K12340]
- secD (A1I_04595): preprotein translocase subunit SecD [K03072]
- secF (A1I_01360): preprotein translocase subunit SecF [K03074]
- secE (A1I_01485): preprotein translocase subunit SecE [K03073]
- secG (A1I_00820): preprotein translocase subunit SecG [K03075]
- secY (A1I_02135): preprotein translocase subunit SecY [K03076]
- yajC (A1I_04600): preprotein translocase subunit YajC [K03210]
- A1I_00055: putative inner membrane protein translocase component YidC [K03217]
- A1I_02405: preprotein translocase subunit SecA [K03070; EC 7.4.2.8]
- A1I_00145: Signal recognition particle-docking protein FtsY [K03110]
- A1I_00385: preprotein translocase subunit SecB [K03071]
- A1I_01545: Signal recognition particle protein [K03106; EC 3.6.5.4]
- tatA (A1I_07850): twin argininte translocase protein [K03116]
- A1I_07555: Sec-independent protein translocase protein TatC [K03118]
- A1I_00490: VirB3 [K03198]
- A1I_02300: VirB9 [K03204]
- A1I_02325: VirB9 [K03204]
- A1I_00955: VirB6 [K03201]
- A1I_00960: VirB6 [K03201]
- A1I_00965: VirB6 [K03201]
- A1I_00980: VirB6 [K03201]
- A1I_02305: VirB8 [K03203]
- A1I_02295: VirB10 [K03195]
- A1I_00950: VirB4 [K03199; EC 7.4.2.8]
- A1I_07545: VirB4 [K03199; EC 7.4.2.8]
- A1I_02290: VirB11 [K03196; EC 7.4.2.8]
- A1I_02285: VirD4 [K03205; EC 7.4.2.8]
